adenosine ribonucleotides de novo biosynthesis in Isoalcanivorax pacificus
Subsystem of Alcanivorax-pacificus (paromita98/RECONSTRUCTION-OF-GENOME-SCALE-METABOLIC-MODEL), a genome-scale metabolic model of Isoalcanivorax pacificus. It holds 5 reactions and 4 genes.

1. ATP:AMP phosphotransferase (rxn00097_c0), EC 2.7.4.3
   H+ + ATP + AMP <=> 2 ADP  (cytosol)
   Genes: NZ_CP004387_1_2790379_2789732
   KEGG R00127; MetaNetX MNXR95450

2. IMP:L-aspartate ligase (GDP-forming) (rxn00838_c0), EC 6.3.4.4
   GTP + L-Aspartate + IMP => Phosphate + 2 H+ + GDP + Adenylosuccinate  (cytosol)
   Genes: NZ_CP004387_1_3531009_3529717
   KEGG R01135; MetaNetX MNXR95495

3. N6-(1,2-dicarboxyethyl)AMP AMP-lyase (fumarate-forming) (rxn00800_c0), EC 4.3.2.2
   Adenylosuccinate <=> AMP + Fumarate  (cytosol)
   Genes: NZ_CP004387_1_1985497_1984142
   KEGG R01083; MetaNetX MNXR95493

4. 1-(5'-Phosphoribosyl)-5-amino-4-(N-succinocarboxamide)-imidazole AMP-lyase (rxn03136_c0), EC 4.3.2.2
   SAICAR <=> H+ + Fumarate + AICAR  (cytosol)
   Genes: NZ_CP004387_1_1985497_1984142
   MetaNetX MNXR95494

5. ATP:dAMP phosphotransferase (rxn01127_c0), EC 2.7.4.3
   H+ + ATP + dAMP <=> ADP + dADP  (cytosol)
   Genes: NZ_CP004387_1_2790379_2789732 or NZ_CP004387_1_64233_63628
   KEGG R01547; MetaNetX MNXR96117